# Nucleotide excision repair - Corynebacterium pseudotuberculosis FRC41
KEGG pathway cpu03420
Organism: Corynebacterium pseudotuberculosis FRC41 (Prokaryotes > Bacteria > Actinomycetota > Corynebacterium)
The steps and any description are KEGG's general ones. This genome's genes are matched to them by orthology.
Class: Genetic Information Processing > Replication and repair

Nucleotide excision repair (NER) is a mechanism to recognize and repair bulky DNA damage caused by compounds, environmental carcinogens, and exposure to UV-light. In humans hereditary defects in the NER pathway are linked to at least three diseases: xeroderma pigmentosum (XP), Cockayne syndrome (CS), and trichothiodystrophy (TTD). The repair of damaged DNA involves at least 30 polypeptides within two different sub-pathways of NER known as transcription-coupled repair (TCR-NER) and global genome repair (GGR-NER). TCR refers to the expedited repair of lesions located in the actively transcribed strand of genes by RNA polymerase II (RNAP II). In GGR-NER the first step of damage recognition involves XPC-hHR23B complex together with XPE complex (in prokaryotes, uvrAB complex). The following steps of GGR-NER and TCR-NER are similar.

Genes
* mfd (CPFRC_03565): transcription-repair coupling factor [K03723; EC 5.6.2.4]
* uvrA (CPFRC_04735): excinuclease ABC subunit UvrA [K03701]
* uvrB (CPFRC_04710): excinuclease ABC subunit UvrB [K03702]
* uvrC (CPFRC_05605): excinuclease ABC subunit UvrC [K03703]
* CPFRC_02725: AAA family ATPase [K03657; EC 5.6.2.4]
* CPFRC_02740: AAA family ATPase [K03657; EC 5.6.2.4]
* pcrA (CPFRC_03230): DNA helicase PcrA [K03657; EC 5.6.2.4]
* polA (CPFRC_04680): DNA polymerase I [K02335; EC 2.7.7.7]
* ligA (CPFRC_04370): NAD-dependent DNA ligase LigA [K01972; EC 6.5.1.2]
* CPFRC_02990: helicase [K10843; EC 5.6.2.4]
